# Two-component system - Mycoplasma mycoides subsp. capri LC 95010
KEGG pathway mml02020
Organism: Mycoplasma mycoides subsp. capri LC 95010 (Prokaryotes > Bacteria > Mycoplasmatota > Mycoplasma)
Genes are placed on KEGG's reference pathway by orthology. The organism may not use every step.
Class: Environmental Information Processing > Signal transduction

Two-component signal transduction systems enable bacteria to sense, respond, and adapt to changes in their environment or in their intracellular state. Each two-component system consists of a sensor protein-histidine kinase (HK) and a response regulator (RR). In the prototypical two-component pathway, the sensor HK phosphorylates its own conserved His residue in response to a signal(s) in the environment. Subsequently, the phosphoryl group of HK is transferred onto a specific Asp residue on the RR. The activated RR can then effect changes in cellular physiology, often by regulating gene expression. Two-component pathways thus often enable cells to sense and respond to stimuli by inducing changes in transcription.

Genes:
pstS (MLC_4650): Phosphate ABC transporter, substrate binding component [K02040]
dnaA (MLC_0010): Chromosomal replication initiator protein DnaA [K02313]
